Pathway: Biosynthesis of cofactors - Rhodococcus sp. D-6 (part 1 of 2)
KEGG pathway rhox01240
Organism: Rhodococcus sp. D-6 (Prokaryotes > Bacteria > Actinomycetota > Rhodococcus)
Derived from the reference map by orthology, which does not show that the pathway is active here.
Class: Pathway map

Cobalamin biosynthesis, cobyrinate a,c-diamide => cobalamin (module M00122, complete in this genome):
1. Cob(II)yrinate a,c diamide => Adenosyl cobyrinate a,c diamide. 2 ATP + 2 Cob(II)yrinate a,c diamide + [Reduced NADPH---hemoprotein reductase] <=> 2 Triphosphate + 2 Adenosyl cobyrinate a,c diamide + [Oxidized NADPH---hemoprotein reductase] (R12184, EC 2.5.1.17). Catalysed by cob(I)alamin adenosyltransferase: RBB84_04210; cob(I)alamin adenosyltransferase: cobO (RBB84_15280).
2. Adenosyl cobyrinate a,c diamide => Adenosyl cobyrinate hexaamide. Adenosyl cobyrinate a,c diamide + 4 L-Glutamine + 4 ATP + 4 H2O <=> Adenosyl cobyrinate hexaamide + 4 L-Glutamate + 4 Orthophosphate + 4 ADP (R05225, EC 6.3.5.10). Catalysed by adenosylcobyric acid synthase: RBB84_15315.
3. Adenosyl cobyrinate hexaamide => Adenosyl cobinamide. ATP + Adenosyl cobyrinate hexaamide + (R)-1-Aminopropan-2-ol <=> ADP + Orthophosphate + Adenosyl cobinamide (R07302, EC 6.3.1.10). Catalysed by adenosylcobinamide-phosphate synthase: RBB84_15290.
4. Adenosyl cobinamide => Adenosyl cobinamide phosphate. Adenosyl cobinamide + ATP <=> Adenosyl cobinamide phosphate + ADP (R05221, EC 2.7.1.156). Catalysed by adenosylcobinamide kinase / adenosylcobinamide-phosphate guanylyltransferase: cobU (RBB84_15010). Alternatively: Adenosyl cobinamide + GTP <=> Adenosyl cobinamide phosphate + GDP (R06558, EC 2.7.1.156). Catalysed by adenosylcobinamide kinase / adenosylcobinamide-phosphate guanylyltransferase: cobU.
- Alternative to steps 3-4: Adenosyl cobyrinate hexaamide => Adenosyl cobinamide phosphate. Adenosyl cobyrinate hexaamide + D-1-Aminopropan-2-ol O-phosphate + ATP <=> Adenosyl cobinamide phosphate + ADP + Orthophosphate (R06529, EC 6.3.1.10). Catalysed by adenosylcobinamide-phosphate synthase: RBB84_15290.
5. Adenosyl cobinamide phosphate => Adenosine-GDP-cobinamide. Adenosyl cobinamide phosphate + GTP <=> Adenosine-GDP-cobinamide + Diphosphate (R05222, EC 2.7.7.62). Catalysed by adenosylcobinamide kinase / adenosylcobinamide-phosphate guanylyltransferase: cobU.
6. New starting compound: Dimethylbenzimidazole => N1-(5-Phospho-alpha-D-ribosyl)-5,6-dimethylbenzimidazole. Nicotinate D-ribonucleotide + Dimethylbenzimidazole <=> Nicotinate + N1-(5-Phospho-alpha-D-ribosyl)-5,6-dimethylbenzimidazole + H+ (R04148, EC 2.4.2.21). Catalysed by nicotinate-nucleotide--dimethylbenzimidazole phosphoribosyltransferase: cobT (RBB84_09920).
7. N1-(5-Phospho-alpha-D-ribosyl)-5,6-dimethylbenzimidazole => alpha-Ribazole. N1-(5-Phospho-alpha-D-ribosyl)-5,6-dimethylbenzimidazole + H2O <=> alpha-Ribazole + Orthophosphate (R04594, EC 3.1.3.73). Catalysed by ribonuclease H / adenosylcobalamin/alpha-ribazole phosphatase: RBB84_10060.
8. Adenosine-GDP-cobinamide + alpha-Ribazole => Cobamide coenzyme. Cobamide coenzyme + GMP <=> Adenosine-GDP-cobinamide + alpha-Ribazole (R05223, EC 2.7.8.26). Catalysed by adenosylcobinamide-GDP ribazoletransferase: RBB84_09925.

Heme biosynthesis, bacteria, glutamyl-tRNA => coproporphyrin III => heme (module M00926, complete in this genome):
1. L-Glutamyl-tRNA(Glu) => (S)-4-Amino-5-oxopentanoate. L-Glutamyl-tRNA(Glu) + NADPH + H+ <=> (S)-4-Amino-5-oxopentanoate + tRNA(Glu) + NADP+ (R04109, EC 1.2.1.70). Catalysed by glutamyl-tRNA reductase: RBB84_14075.
2. (S)-4-Amino-5-oxopentanoate => 5-Aminolevulinate. 5-Aminolevulinate <=> (S)-4-Amino-5-oxopentanoate (R02272, EC 5.4.3.8). Catalysed by glutamate-1-semialdehyde 2,1-aminomutase: RBB84_01355, hemL (RBB84_14040).
3. 5-Aminolevulinate => Porphobilinogen. 2 5-Aminolevulinate <=> Porphobilinogen + 2 H2O (R00036, EC 4.2.1.24). Catalysed by porphobilinogen synthase: hemB (RBB84_14060).
4. Porphobilinogen => Hydroxymethylbilane. 4 Porphobilinogen + H2O <=> Hydroxymethylbilane + 4 Ammonia (R00084, EC 2.5.1.61). Catalysed by hydroxymethylbilane synthase: hemC (RBB84_14070).
5. Hydroxymethylbilane => Uroporphyrinogen III. Hydroxymethylbilane <=> Uroporphyrinogen III + H2O (R03165, EC 4.2.1.75). Catalysed by uroporphyrinogen-III synthase: RBB84_11330; uroporphyrinogen III methyltransferase / synthase: RBB84_14065.
6. Uroporphyrinogen III => Coproporphyrinogen III. Uroporphyrinogen III <=> Coproporphyrinogen III + 4 CO2 (R03197, EC 4.1.1.37). Catalysed by uroporphyrinogen decarboxylase: hemE (RBB84_06080).
7. Coproporphyrinogen III => Coproporphyrin III. Coproporphyrinogen III + 3 Oxygen <=> Coproporphyrin III + 3 Hydrogen peroxide (R04178, EC 1.3.3.15). Catalysed by protoporphyrinogen/coproporphyrinogen III oxidase: RBB84_06085.
8. Coproporphyrin III => Fe-coproporphyrin III. Fe-coproporphyrin III + 2 H+ <=> Coproporphyrin III + Fe2+ (R11329, EC 4.99.1.9). Catalysed by protoporphyrin/coproporphyrin ferrochelatase: RBB84_06885.
9. Fe-coproporphyrin III => Heme. Fe-coproporphyrin III + 2 Hydrogen peroxide <=> Heme + 2 CO2 + 4 H2O (R11522, EC 1.3.98.5). Catalysed by hydrogen peroxide-dependent heme synthase: RBB84_06090.

Siroheme biosynthesis, glutamyl-tRNA => siroheme (module M00846, complete in this genome):
1. L-Glutamyl-tRNA(Glu) => (S)-4-Amino-5-oxopentanoate. Reaction R04109 (RBB84_14075), as in step 1 of module M00926.
2. (S)-4-Amino-5-oxopentanoate => 5-Aminolevulinate. Reaction R02272 (RBB84_01355, hemL), as in step 2 of module M00926.
3. 5-Aminolevulinate => Porphobilinogen. Reaction R00036 (hemB), as in step 3 of module M00926.
4. Porphobilinogen => Hydroxymethylbilane. Reaction R00084 (hemC), as in step 4 of module M00926.
5. Hydroxymethylbilane => Uroporphyrinogen III. Reaction R03165 (RBB84_11330, RBB84_14065), as in step 5 of module M00926.
6. Uroporphyrinogen III => Precorrin 2. 2 S-Adenosyl-L-methionine + Uroporphyrinogen III <=> 2 S-Adenosyl-L-homocysteine + Precorrin 2 (R03194, EC 2.1.1.107). Catalysed by uroporphyrin-III C-methyltransferase / precorrin-2 dehydrogenase / sirohydrochlorin ferrochelatase: cobA (RBB84_05425); uroporphyrinogen III methyltransferase / synthase: RBB84_14065.
7. Precorrin 2 => Sirohydrochlorin. Precorrin 2 + NAD+ <=> Sirohydrochlorin + NADH + H+ (R03947, EC 1.3.1.76). Catalysed by uroporphyrin-III C-methyltransferase / precorrin-2 dehydrogenase / sirohydrochlorin ferrochelatase: cobA.
8. Sirohydrochlorin => Siroheme. Siroheme + 2 H+ <=> Fe2+ + Sirohydrochlorin (R02864, EC 4.99.1.4). Catalysed by uroporphyrin-III C-methyltransferase / precorrin-2 dehydrogenase / sirohydrochlorin ferrochelatase: cobA.

Tetrahydrofolate biosynthesis, GTP => THF (module M00126, complete in this genome):
1. GTP => Formamidopyrimidine nucleoside triphosphate. GTP + H2O <=> Formamidopyrimidine nucleoside triphosphate (R00428, EC 3.5.4.16). Catalysed by GTP cyclohydrolase IA: folE (RBB84_23315).
2. Formamidopyrimidine nucleoside triphosphate => 2,5-Diaminopyrimidine nucleoside triphosphate. Formamidopyrimidine nucleoside triphosphate + H2O <=> 2,5-Diaminopyrimidine nucleoside triphosphate + Formate (R05046, EC 3.5.4.16). Catalysed by GTP cyclohydrolase IA: folE.
3. 2,5-Diaminopyrimidine nucleoside triphosphate <=> 2,5-Diamino-6-(5'-triphosphoryl-3',4'-trihydroxy-2'-oxopentyl)-amino-4-oxopyrimidine (R05048, EC 3.5.4.16). Catalysed by GTP cyclohydrolase IA: folE.
4. 2,5-Diamino-6-(5'-triphosphoryl-3',4'-trihydroxy-2'-oxopentyl)-amino-4-oxopyrimidine => 7,8-Dihydroneopterin 3'-triphosphate. 7,8-Dihydroneopterin 3'-triphosphate + H2O <=> 2,5-Diamino-6-(5'-triphosphoryl-3',4'-trihydroxy-2'-oxopentyl)-amino-4-oxopyrimidine (R04639, EC 3.5.4.16). Catalysed by GTP cyclohydrolase IA: folE.
5. 7,8-Dihydroneopterin 3'-triphosphate => Dihydroneopterin phosphate. Reaction R04638. No gene is listed for this step.
6. Dihydroneopterin phosphate => 7,8-Dihydroneopterin. Reaction R04621. No gene is listed for this step.
- Alternative to steps 5-6: 7,8-Dihydroneopterin 3'-triphosphate => 7,8-Dihydroneopterin. 7,8-Dihydroneopterin 3'-triphosphate + 3 H2O <=> 7,8-Dihydroneopterin + 3 Orthophosphate (R04620, EC 3.1.3.1). Catalysed by alkaline phosphatase D: RBB84_06405, RBB84_07105, RBB84_15085.
7. 7,8-Dihydroneopterin => 6-(Hydroxymethyl)-7,8-dihydropterin. 7,8-Dihydroneopterin <=> Glycolaldehyde + 6-(Hydroxymethyl)-7,8-dihydropterin (R03504, EC 4.1.2.25). Catalysed by 7,8-dihydroneopterin aldolase/epimerase/oxygenase: folB (RBB84_23325).
8. 6-(Hydroxymethyl)-7,8-dihydropterin => 6-Hydroxymethyl-7,8-dihydropterin diphosphate. ATP + 6-(Hydroxymethyl)-7,8-dihydropterin <=> AMP + 6-Hydroxymethyl-7,8-dihydropterin diphosphate (R03503, EC 2.7.6.3). Catalysed by 2-amino-4-hydroxy-6-hydroxymethyldihydropteridine diphosphokinase: folK (RBB84_23330).
9. From the product of step 7: 6-(Hydroxymethyl)-7,8-dihydropterin => Dihydropteroate. 6-(Hydroxymethyl)-7,8-dihydropterin + 4-Aminobenzoate <=> Dihydropteroate + H2O (R03066, EC 2.5.1.15). Catalysed by dihydropteroate synthase: folP (RBB84_02730), folP (RBB84_23320).
10. From the product of step 8: 6-Hydroxymethyl-7,8-dihydropterin diphosphate => Dihydropteroate. 6-Hydroxymethyl-7,8-dihydropterin diphosphate + 4-Aminobenzoate <=> Diphosphate + Dihydropteroate (R03067, EC 2.5.1.15). Catalysed by dihydropteroate synthase: folP.
11. Dihydropteroate => Dihydrofolate. ATP + Dihydropteroate + L-Glutamate <=> ADP + Orthophosphate + Dihydrofolate (R02237, EC 6.3.2.12, 6.3.2.17). Catalysed by dihydrofolate synthase / folylpolyglutamate synthase: RBB84_04975.
12. Dihydrofolate <=> Tetrahydrofolate. Tetrahydrofolate + NAD+ <=> Dihydrofolate + NADH + H+ (R00936, EC 1.5.1.3). Catalysed by dihydrofolate reductase: RBB84_00800. Alternatively: Tetrahydrofolate + NADP+ <=> Dihydrofolate + NADPH + H+ (R00939, EC 1.5.1.3). Catalysed by dihydrofolate reductase: RBB84_00800.

NAD biosynthesis, aspartate => quinolinate => NAD (module M00115, complete in this genome):
1. L-Aspartate => Iminoaspartate. L-Aspartate + Oxygen <=> Iminoaspartate + Hydrogen peroxide (R00481, EC 1.4.3.16). Catalysed by L-aspartate oxidase: RBB84_09370. Alternatively: L-Aspartate + NAD+ <=> Iminoaspartate + NADH + H+ (R07410, EC 1.4.1.21). Catalysed by aspartate dehydrogenase: RBB84_15755. Alternatively: L-Aspartate + NADP+ <=> Iminoaspartate + NADPH + H+ (R07407, EC 1.4.1.21). Catalysed by aspartate dehydrogenase: RBB84_15755.
2. Iminoaspartate => Quinolinate. Quinolinate + 2 H2O + Orthophosphate <=> Iminoaspartate + Glycerone phosphate (R04292, EC 2.5.1.72). Catalysed by quinolinate synthase: nadA (RBB84_09375).
3. Quinolinate => Nicotinate D-ribonucleotide. Nicotinate D-ribonucleotide + Diphosphate + CO2 <=> Quinolinate + 5-Phospho-alpha-D-ribose 1-diphosphate (R03348, EC 2.4.2.19). Catalysed by nicotinate-nucleotide pyrophosphorylase (carboxylating): nadC (RBB84_09365).
4. Nicotinate D-ribonucleotide => Deamino-NAD+. ATP + Nicotinate D-ribonucleotide <=> Diphosphate + Deamino-NAD+ (R03005, EC 2.7.7.18). Catalysed by nicotinate-nucleotide adenylyltransferase: nadD (RBB84_10505).
5. Deamino-NAD+ => NAD+. ATP + Deamino-NAD+ + Ammonia <=> AMP + Diphosphate + NAD+ (R00189, EC 6.3.1.5). Catalysed by NAD+ synthase: nadE (RBB84_10980).

Pyrimidine ribonucleotide biosynthesis, UMP => UDP/UTP,CDP/CTP (module M00052, complete in this genome):
1. UMP <=> UDP. ATP + UMP <=> ADP + UDP (R00158, EC 2.7.4.22). Catalysed by uridylate kinase: pyrH (RBB84_05320).
2. UDP <=> UTP. ATP + UDP <=> ADP + UTP (R00156, EC 2.7.4.6). Catalysed by nucleoside-diphosphate kinase: ndk (RBB84_04985).
3. UTP => CTP. ATP + UTP + Ammonia <=> ADP + Orthophosphate + CTP (R00571, EC 6.3.4.2). Catalysed by CTP synthase: RBB84_08655. Alternatively: ATP + UTP + L-Glutamine + H2O <=> ADP + Orthophosphate + CTP + L-Glutamate (R00573, EC 6.3.4.2). Catalysed by CTP synthase: RBB84_08655.
4. CTP <=> CDP. ATP + CDP <=> ADP + CTP (R00570, EC 2.7.4.6). Catalysed by nucleoside-diphosphate kinase: ndk.

Coenzyme A biosynthesis, pantothenate => CoA (module M00120, complete in this genome):
1. Pantothenate => D-4'-Phosphopantothenate. ATP + Pantothenate <=> ADP + D-4'-Phosphopantothenate (R03018, EC 2.7.1.33). Catalysed by type I pantothenate kinase: coaA (RBB84_01645); type III pantothenate kinase: RBB84_23360.
2. D-4'-Phosphopantothenate => (R)-4'-Phosphopantothenoyl-L-cysteine. CTP + D-4'-Phosphopantothenate + L-Cysteine <=> CMP + Diphosphate + (R)-4'-Phosphopantothenoyl-L-cysteine (R04231, EC 6.3.2.5). Catalysed by phosphopantothenoylcysteine decarboxylase / phosphopantothenate---cysteine ligase: coaBC (RBB84_06550).
3. (R)-4'-Phosphopantothenoyl-L-cysteine => Pantetheine 4'-phosphate. (R)-4'-Phosphopantothenoyl-L-cysteine <=> Pantetheine 4'-phosphate + CO2 (R03269, EC 4.1.1.36). Catalysed by phosphopantothenoylcysteine decarboxylase / phosphopantothenate---cysteine ligase: coaBC.
4. Pantetheine 4'-phosphate => Dephospho-CoA. ATP + Pantetheine 4'-phosphate <=> Diphosphate + Dephospho-CoA (R03035, EC 2.7.7.3). Catalysed by pantetheine-phosphate adenylyltransferase: coaD (RBB84_05110).
5. Dephospho-CoA => CoA. ATP + Dephospho-CoA <=> ADP + CoA (R00130, EC 2.7.1.24). Catalysed by dephospho-CoA kinase: coaE (RBB84_08920).

Biotin biosynthesis, pimeloyl-ACP/CoA => biotin (module M00123, complete in this genome):
1. Pimeloyl-[acyl-carrier protein] => 8-Amino-7-oxononanoate. Pimeloyl-[acyl-carrier protein] + L-Alanine <=> 8-Amino-7-oxononanoate + Acyl-carrier protein + CO2 (R10124, EC 2.3.1.47). Catalysed by 8-amino-7-oxononanoate synthase: RBB84_09490.
2. New starting compound: Pimeloyl-CoA => 8-Amino-7-oxononanoate. Pimeloyl-CoA + L-Alanine <=> 8-Amino-7-oxononanoate + CoA + CO2 (R03210, EC 2.3.1.47). Catalysed by 8-amino-7-oxononanoate synthase: RBB84_09490.
3. 8-Amino-7-oxononanoate => 7,8-Diaminononanoate. S-Adenosyl-L-methionine + 8-Amino-7-oxononanoate <=> S-Adenosyl-4-methylthio-2-oxobutanoate + 7,8-Diaminononanoate (R03231, EC 2.6.1.62). Catalysed by adenosylmethionine---8-amino-7-oxononanoate aminotransferase: RBB84_09495.
4. 7,8-Diaminononanoate => Dethiobiotin. ATP + 7,8-Diaminononanoate + CO2 <=> ADP + Orthophosphate + Dethiobiotin (R03182, EC 6.3.3.3). Catalysed by dethiobiotin synthetase: bioD (RBB84_09485).
5. Dethiobiotin => Biotin. Dethiobiotin + Sulfur donor + 2 S-Adenosyl-L-methionine + 2 e- + 2 H+ <=> Biotin + 2 L-Methionine + 2 5'-Deoxyadenosine (R01078, EC 2.8.1.6). Catalysed by biotin synthase: bioB (RBB84_09420).

Adenine ribonucleotide biosynthesis, IMP => ADP,ATP (module M00049, complete in this genome):
1. IMP => N6-(1,2-Dicarboxyethyl)-AMP. GTP + IMP + L-Aspartate <=> GDP + Orthophosphate + N6-(1,2-Dicarboxyethyl)-AMP (R01135, EC 6.3.4.4). Catalysed by adenylosuccinate synthase: RBB84_15090.
2. N6-(1,2-Dicarboxyethyl)-AMP => AMP. N6-(1,2-Dicarboxyethyl)-AMP <=> Fumarate + AMP (R01083, EC 4.3.2.2). Catalysed by adenylosuccinate lyase: purB (RBB84_24285).
3. AMP => ADP. ATP + AMP <=> 2 ADP (R00127, EC 2.7.4.3). Catalysed by adenylate kinase: RBB84_13210.
4. ADP => ATP. ATP + NDP <=> ADP + Nucleoside triphosphate (R00331, EC 2.7.4.6). Catalysed by nucleoside-diphosphate kinase: ndk.

Lipoic acid biosynthesis, plants and bacteria, octanoyl-ACP => dihydrolipoyl-E2/H (module M00881, complete in this genome):
1. Octanoyl-[acp] => [Lipoyl-carrier protein E2]-N6-octanoyl-L-lysine. Octanoyl-[acp] + Lipoyl-carrier protein E2 <=> [Lipoyl-carrier protein E2]-N6-octanoyl-L-lysine + Acyl-carrier protein (R12427, EC 2.3.1.181). Catalysed by lipoyl(octanoyl) transferase: lipB (RBB84_09950).
2. [Lipoyl-carrier protein E2]-N6-octanoyl-L-lysine => Enzyme N6-(dihydrolipoyl)lysine. [Lipoyl-carrier protein E2]-N6-octanoyl-L-lysine + [Fe-S] cluster scaffold protein carrying a [4Fe-4S]2+ cluster + 2 S-Adenosyl-L-methionine + 2 Reduced [2Fe-2S] ferredoxin + 8 H+ <=> Enzyme N6-(dihydrolipoyl)lysine + [Fe-S] cluster scaffold protein + 2 Hydrogen sulfide + 4 Fe2+ + 2 L-Methionine + 2 5'-Deoxyadenosine + 2 Oxidized [2Fe-2S] ferredoxin (R12423, EC 2.8.1.8). Catalysed by lipoyl synthase: lipA (RBB84_09955).
3. From the substrate of step 1: Octanoyl-[acp] => [Glycine cleavage system H]-N6-octanoyl-L-lysine. Octanoyl-[acp] + Glycine cleavage system H <=> [Glycine cleavage system H]-N6-octanoyl-L-lysine + Acyl-carrier protein (R12428, EC 2.3.1.181). Catalysed by lipoyl(octanoyl) transferase: lipB.
4. [Glycine cleavage system H]-N6-octanoyl-L-lysine => Dihydrolipoylprotein. [Glycine cleavage system H]-N6-octanoyl-L-lysine + [Fe-S] cluster scaffold protein carrying a [4Fe-4S]2+ cluster + 2 S-Adenosyl-L-methionine + 2 Reduced [2Fe-2S] ferredoxin + 8 H+ <=> Dihydrolipoylprotein + [Fe-S] cluster scaffold protein + 2 Hydrogen sulfide + 4 Fe2+ + 2 L-Methionine + 2 5'-Deoxyadenosine + 2 Oxidized [2Fe-2S] ferredoxin (R12424, EC 2.8.1.8). Catalysed by lipoyl synthase: lipA.

Cobalamin biosynthesis, aerobic, uroporphyrinogen III => precorrin 2 => cobyrinate a,c-diamide (module M00925, partly present):
1. Uroporphyrinogen III => Precorrin 2. Reaction R03194 (cobA, RBB84_14065), as in step 6 of module M00846.
2. Precorrin 2 => Precorrin 3A. S-Adenosyl-L-methionine + Precorrin 2 <=> S-Adenosyl-L-homocysteine + Precorrin 3A + H+ (R03948, EC 2.1.1.130). Catalysed by precorrin-2 C20-methyltransferase / precorrin-3B C17-methyltransferase: RBB84_15260.
3. Precorrin 3A => Precorrin 3B. Precorrin 3A + Oxygen + NADH + H+ <=> Precorrin 3B + NAD+ + H2O (R05217, EC 1.14.13.83). Catalysed by precorrin-3B synthase: RBB84_08230, RBB84_15250.
4. Precorrin 3B => Precorrin 4. S-Adenosyl-L-methionine + Precorrin 3B <=> S-Adenosyl-L-homocysteine + Precorrin 4 (R05180, EC 2.1.1.131). Catalysed by precorrin-2 C20-methyltransferase / precorrin-3B C17-methyltransferase: RBB84_15260.
5. Precorrin 4 => Precorrin 5. S-Adenosyl-L-methionine + Precorrin 4 <=> S-Adenosyl-L-homocysteine + Precorrin 5 (R05181, EC 2.1.1.133). Catalysed by precorrin-4/cobalt-precorrin-4 C11-methyltransferase: RBB84_15265.
6. Precorrin 5 => Precorrin 6X. Precorrin 6X + Acetate + S-Adenosyl-L-homocysteine <=> Precorrin 5 + S-Adenosyl-L-methionine + H2O (R05219, EC 2.1.1.152). Catalysed by precorrin-6A synthase: cobF (RBB84_15240).
7. Precorrin 6X => Precorrin 6Y. Precorrin 6Y + NADP+ <=> Precorrin 6X + NADPH + H+ (R05150, EC 1.3.1.54). Catalysed by precorrin-6A/cobalt-precorrin-6A reductase: RBB84_15310.
8. Precorrin 6Y => Precorrin 8X. 2 S-Adenosyl-L-methionine + Precorrin 6Y <=> 2 S-Adenosyl-L-homocysteine + Precorrin 8X + CO2 (R05149, EC 2.1.1.132). Catalysed by precorrin-6B C5,15-methyltransferase / cobalt-precorrin-6B C5,C15-methyltransferase: RBB84_15270.
9. Precorrin 8X <=> Hydrogenobyrinate (R05177, EC 5.4.99.61). Catalysed by precorrin-8X/cobalt-precorrin-8 methylmutase: RBB84_15255.
10. Hydrogenobyrinate => Hydrogenobyrinate a,c diamide. Hydrogenobyrinate + 2 L-Glutamine + 2 ATP + 2 H2O <=> Hydrogenobyrinate a,c diamide + 2 Orthophosphate + 2 L-Glutamate + 2 ADP (R05224, EC 6.3.5.9). Catalysed by cobyrinic acid a,c-diamide synthase: RBB84_15285.
11. Hydrogenobyrinate a,c diamide => Cob(II)yrinate a,c diamide. Hydrogenobyrinate a,c diamide + Cobalt ion + ATP + H2O <=> Cob(II)yrinate a,c diamide + Orthophosphate + ADP + H+ (R05227, EC 6.6.1.2). Catalysed by cobaltochelatase CobN: cobN (RBB84_15245).

Heme biosynthesis, plants and bacteria, glutamate => heme (module M00121, partly present):
1. L-Glutamate => L-Glutamyl-tRNA(Glu). tRNA(Glu) + L-Glutamate + ATP <=> L-Glutamyl-tRNA(Glu) + Diphosphate + AMP (R05578, EC 6.1.1.17). Catalysed by glutamyl-tRNA synthetase: gltX (RBB84_10595), gluQRS (RBB84_22615).
2. L-Glutamyl-tRNA(Glu) => (S)-4-Amino-5-oxopentanoate. Reaction R04109 (RBB84_14075), as in step 1 of module M00926.
3. (S)-4-Amino-5-oxopentanoate => 5-Aminolevulinate. Reaction R02272 (RBB84_01355, hemL), as in step 2 of module M00926.
4. 5-Aminolevulinate => Porphobilinogen. Reaction R00036 (hemB), as in step 3 of module M00926.
5. Porphobilinogen => Hydroxymethylbilane. Reaction R00084 (hemC), as in step 4 of module M00926.
6. Hydroxymethylbilane => Uroporphyrinogen III. Reaction R03165 (RBB84_11330, RBB84_14065), as in step 5 of module M00926.
7. Uroporphyrinogen III => Coproporphyrinogen III. Reaction R03197 (hemE), as in step 6 of module M00926.
8. Coproporphyrinogen III => Protoporphyrinogen IX. Reaction R03220 or R06895. No gene is listed for this step.
9. Protoporphyrinogen IX => Protoporphyrin. Protoporphyrinogen IX + 3 Oxygen <=> Protoporphyrin + 3 Hydrogen peroxide (R03222, EC 1.3.3.4). Catalysed by protoporphyrinogen/coproporphyrinogen III oxidase: RBB84_06085. Alternatively: Protoporphyrinogen IX + 3 Quinone <=> Protoporphyrin + 3 Hydroquinone (R09489, EC 1.3.5.3). Catalysed by menaquinone-dependent protoporphyrinogen oxidase: RBB84_09060, RBB84_24835.
10. Protoporphyrin => Heme. Protoporphyrin + Fe2+ <=> Heme + 2 H+ (R00310, EC 4.98.1.1). Catalysed by protoporphyrin/coproporphyrin ferrochelatase: RBB84_06885.

Riboflavin biosynthesis, plants and bacteria, GTP => riboflavin/FMN/FAD (module M00125, partly present):
1. GTP => 2,5-Diamino-6-(5-phospho-D-ribosylamino)pyrimidin-4(3H)-one. GTP + 4 H2O <=> Formate + 2,5-Diamino-6-(5-phospho-D-ribosylamino)pyrimidin-4(3H)-one + 2 Orthophosphate (R00425, EC 3.5.4.25). Catalysed by 3,4-dihydroxy 2-butanone 4-phosphate synthase / GTP cyclohydrolase II: RBB84_06640, RBB84_19625.
2. 2,5-Diamino-6-(5-phospho-D-ribosylamino)pyrimidin-4(3H)-one => 5-Amino-6-(5'-phosphoribosylamino)uracil. 2,5-Diamino-6-(5-phospho-D-ribosylamino)pyrimidin-4(3H)-one + H2O <=> 5-Amino-6-(5'-phosphoribosylamino)uracil + Ammonia (R03459, EC 3.5.4.26). Catalysed by diaminohydroxyphosphoribosylaminopyrimidine deaminase / 5-amino-6-(5-phosphoribosylamino)uracil reductase: ribD (RBB84_06630).
3. 5-Amino-6-(5'-phosphoribosylamino)uracil => 5-Amino-6-(5'-phospho-D-ribitylamino)uracil. 5-Amino-6-(5'-phospho-D-ribitylamino)uracil + NADP+ <=> 5-Amino-6-(5'-phosphoribosylamino)uracil + NADPH + H+ (R03458, EC 1.1.1.193). Catalysed by diaminohydroxyphosphoribosylaminopyrimidine deaminase / 5-amino-6-(5-phosphoribosylamino)uracil reductase: ribD.
4. 5-Amino-6-(5'-phospho-D-ribitylamino)uracil => 5-Amino-6-(1-D-ribitylamino)uracil. Reaction R07280. No gene is listed for this step.
5. New starting compound: D-Ribulose 5-phosphate => L-3,4-Dihydroxybutan-2-one 4-phosphate. D-Ribulose 5-phosphate <=> L-3,4-Dihydroxybutan-2-one 4-phosphate + Formate (R07281, EC 4.1.99.12). Catalysed by 3,4-dihydroxy 2-butanone 4-phosphate synthase: RBB84_12410; 3,4-dihydroxy 2-butanone 4-phosphate synthase / GTP cyclohydrolase II: RBB84_06640, RBB84_19625.
6. 5-Amino-6-(1-D-ribitylamino)uracil + L-3,4-Dihydroxybutan-2-one 4-phosphate => 6,7-Dimethyl-8-(D-ribityl)lumazine. 5-Amino-6-(1-D-ribitylamino)uracil + L-3,4-Dihydroxybutan-2-one 4-phosphate <=> 6,7-Dimethyl-8-(D-ribityl)lumazine + 2 H2O + Orthophosphate (R04457, EC 2.5.1.78). Catalysed by 6,7-dimethyl-8-ribityllumazine synthase: ribH (RBB84_06645), RBB84_08060.
